BiGG (Jingyi-Cai/OptME): Hyaluronan metabolism
Organism: an organism or community that the file does not name
5 reactions.
The model file names no subsystems; reactions are grouped by the subsystem or pathway that their identifiers have in BiGG, VMH, KEGG or MetaCyc, so a group may be only a fragment of its pathway.

reaction | equation | compartment | EC | gene rule | PMID
Beta-glucuronidase, lysosomal | H2O + Hyaluronan => D-Glucuronate + Hyaluronan degradation product 1 | compartment l | - | - | -
Beta-N-acetylhexosaminidase, lysosomal | H2O + Hyaluronan degradation product 1 => N-Acetyl-D-glucosamine + Hyaluronan biosynthesis, precursor 1 | compartment l | - | - | -
Beta-glucuronidase, lysosomal | 2 H2O + Hyaluronan biosynthesis, precursor 1 => N-Acetyl-D-glucosamine + D-Glucuronate | compartment l | - | - | -
Hyaluronan synthase | UDP-N-acetyl-D-glucosamine [cytosol] + UDP-D-glucuronate [cytosol] => 2 H+ [cytosol] + Hyaluronan biosynthesis, precursor 1 [extracellular space] + 2 UDP [cytosol] | several | - | - | -
Hyaluronan synthase | Hyaluronan biosynthesis, precursor 1 [extracellular space] + UDP-N-acetyl-D-glucosamine [cytosol] + UDP-D-glucuronate [cytosol] => 2 H+ [cytosol] + Hyaluronan [extracellular space] + 2 UDP [cytosol] | several | - | - | -